Pathway: Metabolic pathways - Bacillus zhangzhouensis (part 7 of 7)
KEGG pathway bzh01100
Organism: Bacillus zhangzhouensis (Prokaryotes > Bacteria > Bacilli > Bacillus)
The steps and any description are KEGG's general ones. This genome's genes are matched to them by orthology.
Only part of this genome's gene assignments is listed here.

Further reactions:
* Diglucosyldiacylglycerol <=> Glycerophosphoglycoglycerolipid. Phosphatidylglycerol + Diglucosyldiacylglycerol <=> 1,2-Diacyl-sn-glycerol + Glycerophosphoglycoglycerolipid (R05081, EC 2.7.8.20). Catalysed by lipoteichoic acid synthase: NF868_03265, NF868_03805, NF868_10080, NF868_14070.
* alpha-Kojibiosyldiacylglycerol <=> Glycerophosphoglycoglycerolipid. Phosphatidylglycerol + alpha-Kojibiosyldiacylglycerol <=> 1,2-Diacyl-sn-glycerol + Glycerophosphoglycoglycerolipid (R10849, EC 2.7.8.20). Catalysed by lipoteichoic acid synthase: NF868_03265, NF868_03805, NF868_10080, NF868_14070.
* N-Acetyl-D-glucosamine 6-phosphate <=> D-Glucosamine 6-phosphate. N-Acetyl-D-glucosamine 6-phosphate + H2O <=> D-Glucosamine 6-phosphate + Acetate (R02059, EC 3.5.1.25). Catalysed by N-acetylglucosamine-6-phosphate deacetylase: nagA (NF868_14650).
* N-Acetyl-D-glucosamine 6-phosphate <=> N-Acetylmuramic acid 6-phosphate. (R)-Lactate + N-Acetyl-D-glucosamine 6-phosphate <=> N-Acetylmuramic acid 6-phosphate + H2O (R08555, EC 4.2.1.126). Catalysed by N-acetylmuramic acid 6-phosphate etherase: murQ (NF868_01030).
* 3-(Methylthio)propanoate <=> 1,2-Dihydroxy-5-(methylthio)pent-1-en-3-one. 1,2-Dihydroxy-5-(methylthio)pent-1-en-3-one + Oxygen <=> 3-(Methylthio)propanoate + Formate + CO (R07363, EC 1.13.11.53). Catalysed by 1,2-dihydroxy-3-keto-5-methylthiopentene dioxygenase: NF868_05815.
* Pectate <=> 4-(4-Deoxy-alpha-D-gluc-4-enuronosyl)-D-galacturonate. Pectate <=> 4-(4-Deoxy-alpha-D-gluc-4-enuronosyl)-D-galacturonate + Pectate (R02361, EC 4.2.2.2). Catalysed by pectate lyase: NF868_16165.
* 5-Dehydro-4-deoxy-D-glucuronate <=> (4S)-4,6-Dihydroxy-2,5-dioxohexanoate (R04383, EC 5.3.1.17). Catalysed by 4-deoxy-L-threo-5-hexosulose-uronate ketol-isomerase: kduI (NF868_15130).
* CDP-diacylglycerol <=> Phosphatidylglycerophosphate. CDP-diacylglycerol + sn-Glycerol 3-phosphate <=> CMP + Phosphatidylglycerophosphate (R01801, EC 2.7.8.5). Catalysed by CDP-diacylglycerol---glycerol-3-phosphate 3-phosphatidyltransferase: pgsA (NF868_07500).
* Cardiolipin <=> Phosphatidylglycerol. 2 Phosphatidylglycerol <=> Cardiolipin + Glycerol (R07390, EC 2.7.8.-). Catalysed by cardiolipin synthase A/B: cls (NF868_05150), cls (NF868_15650), cls (NF868_15675).
* D-Glucose 6-phosphate <=> D-Glucose. ATP + D-Glucose <=> ADP + D-Glucose 6-phosphate (R00299, EC 2.7.1.2). Catalysed by glucokinase: NF868_10085.
* D-Glucose 6-phosphate <=> D-Fructose 6-phosphate (R00771, EC 5.3.1.9). Catalysed by glucose-6-phosphate isomerase: NF868_13265.
* D-Ornithine <=> 5-Amino-2-oxopentanoic acid. D-Ornithine + 2-Oxo acid <=> 5-Amino-2-oxopentanoic acid + D-Amino acid (R02459, EC 2.6.1.21). Catalysed by D-alanine transaminase: dat.
* Glutathione <=> Cys-Gly. Glutathione + H2O <=> Cys-Gly + L-Glutamate (R00494, EC 3.4.19.13). Catalysed by gamma-glutamyltranspeptidase / glutathione hydrolase: ggt (NF868_05445).
* Cys-Gly <=> Glycine + L-Cysteine. Cys-Gly + H2O <=> L-Cysteine + Glycine (R00899, EC 3.4.11.1). Catalysed by leucyl aminopeptidase: NF868_13570.
* Glutathione <=> (5-L-Glutamyl)-L-amino acid. Glutathione + L-Amino acid <=> Cys-Gly + (5-L-Glutamyl)-L-amino acid (R01262, EC 2.3.2.2). Catalysed by gamma-glutamyltranspeptidase / glutathione hydrolase: ggt.
* R-S-Glutathione <=> R-S-Cysteinylglycine. R-S-Glutathione + H2O <=> R-S-Cysteinylglycine + L-Glutamate (R03916, EC 2.3.2.2). Catalysed by gamma-glutamyltranspeptidase / glutathione hydrolase: ggt.
* R-S-Cysteinylglycine <=> S-Substituted L-cysteine. R-S-Cysteinylglycine + H2O <=> S-Substituted L-cysteine + Glycine (R04951, EC 3.4.11.1). Catalysed by leucyl aminopeptidase: NF868_13570.
* Glutathione disulfide <=> Glutathione. Hydrogen peroxide + 2 Glutathione <=> Glutathione disulfide + 2 H2O (R00274, EC 1.11.1.9). Catalysed by glutathione peroxidase: NF868_08670.
* Nitroalkane <=> Nitrite. Ethylnitronate + Oxygen + Reduced FMN <=> Acetaldehyde + Nitrite + FMN + H2O (R00025, EC 1.13.12.16). Catalysed by nitronate monooxygenase: NF868_13225.
* 4-Hydroxy-2-oxoglutarate <=> Glyoxylate. 4-Hydroxy-2-oxoglutarate <=> Pyruvate + Glyoxylate (R00470, EC 4.1.3.42). Catalysed by 2-dehydro-3-deoxyphosphogluconate aldolase / (4S)-4-hydroxy-2-oxoglutarate aldolase: NF868_15115.
* L-Asparagine <=> L-Aspartate. L-Asparagine + H2O <=> L-Aspartate + Ammonia (R00485, EC 3.5.1.1). Catalysed by L-asparaginase: NF868_02435, NF868_16320.
* L-Asparagine <=> L-Aspartate. ATP + L-Aspartate + L-Glutamine + H2O <=> AMP + Diphosphate + L-Asparagine + L-Glutamate (R00578, EC 6.3.5.4). Catalysed by asparagine synthase (glutamine-hydrolysing): asnB (NF868_04800), asnB (NF868_12595).
* ITP <=> IMP. ITP + H2O <=> IMP + Diphosphate (R00720, EC 3.6.1.66). Catalysed by XTP/dITP diphosphohydrolase: NF868_11365.
* ITP <=> IDP. ATP + IDP <=> ADP + ITP (R00722, EC 2.7.4.6). Catalysed by nucleoside-diphosphate kinase: ndk.
* Ethanol <=> Acetaldehyde. Ethanol + NADP+ <=> Acetaldehyde + NADPH + H+ (R00746, EC 1.1.1.2). Catalysed by alcohol dehydrogenase (NADP+): NF868_02405.
* Ethanol <=> Acetaldehyde. Ethanol + NAD+ <=> Acetaldehyde + NADH + H+ (R00754, EC 1.1.1.1). Catalysed by S-(hydroxymethyl)glutathione dehydrogenase / alcohol dehydrogenase: NF868_01380.
* D-Ribose <=> D-Ribose 5-phosphate. ATP + D-Ribose <=> ADP + D-Ribose 5-phosphate (R01051, EC 2.7.1.15). Catalysed by ribokinase: rbsK (NF868_15220).
* ADP-ribose <=> D-Ribose 5-phosphate. ADP-ribose + H2O <=> AMP + D-Ribose 5-phosphate (R01054, EC 3.6.1.13, 3.6.1.-). Catalysed by ADP-ribose diphosphatase: NF868_09480.
* Butanoylphosphate <=> Butanoyl-CoA. Butanoyl-CoA + Orthophosphate <=> CoA + Butanoylphosphate (R01174, EC 2.3.1.19). Catalysed by phosphate butyryltransferase: yqiS (NF868_09755).
* 2-Oxosuccinamate <=> Oxaloacetate. 2-Oxosuccinamate + H2O <=> Oxaloacetate + Ammonia (R00348, EC 3.5.1.3). Catalysed by omega-amidase: NF868_01645.
* Acyl-[acyl-carrier protein] <=> trans-2,3-Dehydroacyl-[acyl-carrier protein]. Acyl-[acyl-carrier protein] + NADP+ <=> trans-2,3-Dehydroacyl-[acyl-carrier protein] + NADPH + H+ (R01404, EC 1.3.1.10, 1.3.1.104). Catalysed by enoyl-[acyl-carrier protein] reductase I: fabI; enoyl-[acyl-carrier protein] reductase III: fabL.
* Cob(I)alamin <=> Cobamide coenzyme. ATP + Cob(I)alamin <=> Triphosphate + Cobamide coenzyme (R01492, EC 2.5.1.17). Catalysed by cob(I)alamin adenosyltransferase: NF868_13975.
* Deoxycytidine <=> dCMP. dCMP + H2O <=> Deoxycytidine + Orthophosphate (R01664, EC 3.1.3.5). Catalysed by 5'-nucleotidase: NF868_13720; 2',3'-cyclic-nucleotide 2'-phosphodiesterase / 3'-nucleotidase / 5'-nucleotidase: NF868_03280.
* Deoxycytidine <=> dCMP. ATP + Deoxycytidine <=> ADP + dCMP (R01666, EC 2.7.1.74). Catalysed by deoxyadenosine/deoxycytidine kinase: NF868_00110.
* Butanoylphosphate <=> Butanoic acid. ATP + Butanoic acid <=> ADP + Butanoylphosphate (R01688, EC 2.7.2.7). Catalysed by butyrate kinase: buk (NF868_09745).
* Butanoic acid <=> Butanoyl-CoA. Butanoyl-CoA + Acetate <=> Butanoic acid + Acetyl-CoA (R01179, EC 2.8.3.8). Catalysed by acetate CoA/acetoacetate CoA-transferase alpha subunit: NF868_02855; acetate CoA/acetoacetate CoA-transferase beta subunit: NF868_02860.
* (R)-S-Lactoylglutathione <=> (R)-Lactate. (R)-S-Lactoylglutathione + H2O <=> Glutathione + (R)-Lactate (R01736, EC 3.1.2.6). Catalysed by hydroxyacylglutathione hydrolase: NF868_10055.
* 2-Keto-D-gluconic acid <=> D-Gluconic acid. D-Gluconic acid + NADP+ <=> 2-Keto-D-gluconic acid + NADPH + H+ (R01739, EC 1.1.1.215). Catalysed by glyoxylate/hydroxypyruvate/2-ketogluconate reductase: NF868_14515.
* O-Acetyl-L-homoserine <=> L-Homoserine. Acetyl-CoA + L-Homoserine <=> CoA + O-Acetyl-L-homoserine (R01776, EC 2.3.1.31). Catalysed by homoserine O-succinyltransferase/O-acetyltransferase: metA.
* O-Acetyl-L-homoserine <=> L-Homocysteine. O-Acetyl-L-homoserine + Thiosulfate + Thioredoxin + H+ <=> L-Homocysteine + Sulfite + Thioredoxin disulfide + Acetate (R02026). Catalysed by cystathionine gamma-synthase: NF868_05340.
* Imidazole-4-acetaldehyde <=> Imidazole-4-acetate. Imidazole-4-acetaldehyde + NAD+ + H2O <=> Imidazole-4-acetate + NADH + H+ (R04065, EC 1.2.1.3). Catalysed by aldehyde dehydrogenase (NAD+): NF868_08340, NF868_15910.
* D-Mannitol 1-phosphate <=> D-Fructose 6-phosphate. D-Mannitol 1-phosphate + NAD+ <=> D-Fructose 6-phosphate + NADH + H+ (R00758, EC 1.1.1.17). Catalysed by mannitol-1-phosphate 5-dehydrogenase: NF868_01940.
* (S)-Lactaldehyde <=> Methylglyoxal. (S)-Lactaldehyde + NADP+ <=> Methylglyoxal + NADPH + H+ (R02260, EC 1.1.1.283). Catalysed by methylglyoxal/glyoxal reductase: NF868_01270, NF868_14085.
* Nicotinamide-beta-riboside <=> Nicotinamide. Nicotinamide-beta-riboside + Orthophosphate <=> Nicotinamide + alpha-D-Ribose 1-phosphate (R02294, EC 2.4.2.1). Catalysed by purine-nucleoside phosphorylase: NF868_09435; purine-nucleoside phosphorylase: deoD.
* Nicotinamide-beta-riboside <=> Nicotinamide D-ribonucleotide. Nicotinamide D-ribonucleotide + H2O <=> Nicotinamide-beta-riboside + Orthophosphate (R02323, EC 3.1.3.5). Catalysed by 5'-nucleotidase: NF868_13720; 2',3'-cyclic-nucleotide 2'-phosphodiesterase / 3'-nucleotidase / 5'-nucleotidase: NF868_03280.
* Nicotinamide D-ribonucleotide <=> NAD+. ATP + Nicotinamide D-ribonucleotide <=> Diphosphate + NAD+ (R00137, EC 2.7.7.18). Catalysed by nicotinate-nucleotide adenylyltransferase: NF868_10495.
* Deoxycytidine <=> Deoxyuridine. Deoxycytidine + H2O <=> Deoxyuridine + Ammonia (R02485, EC 3.5.4.5). Catalysed by cytidine deaminase: NF868_10320.
* Deoxyuridine <=> dUMP. ATP + Deoxyuridine <=> ADP + dUMP (R02099, EC 2.7.1.21). Catalysed by thymidine kinase: NF868_15580.
* Deoxyuridine <=> dUMP. dUMP + H2O <=> Deoxyuridine + Orthophosphate (R02102, EC 3.1.3.5). Catalysed by 5'-nucleotidase: NF868_13720; 2',3'-cyclic-nucleotide 2'-phosphodiesterase / 3'-nucleotidase / 5'-nucleotidase: NF868_03280.
* Deoxyuridine <=> Uracil. Deoxyuridine + Orthophosphate <=> Uracil + 2-Deoxy-D-ribose 1-phosphate (R02484, EC 2.4.2.2, 2.4.2.1). Catalysed by pyrimidine-nucleoside phosphorylase: NF868_16455; purine-nucleoside phosphorylase: NF868_09435; purine-nucleoside phosphorylase: deoD.
* (R)-S-Lactoylglutathione <=> Methylglyoxal. (R)-S-Lactoylglutathione <=> Glutathione + Methylglyoxal (R02530, EC 4.4.1.5). Catalysed by lactoylglutathione lyase: NF868_16090.
* Mannitol <=> D-Mannitol 1-phosphate. Protein N(pi)-phospho-L-histidine + Mannitol <=> Protein histidine + D-Mannitol 1-phosphate (R02704, EC 2.7.1.197). Catalysed by mannitol PTS system EIIA component: NF868_01935; mannitol PTS system EIICBA or EIICB component: NF868_01930.
* beta-D-Fructose 6-phosphate <=> alpha-D-Glucose 6-phosphate. alpha-D-Glucose 6-phosphate <=> beta-D-Fructose 6-phosphate (R02740, EC 5.3.1.9). Catalysed by glucose-6-phosphate isomerase: NF868_13265.
* 2-Deoxy-D-ribose 1-phosphate <=> 2-Deoxy-D-ribose 5-phosphate (R02749, EC 5.4.2.7). Catalysed by phosphopentomutase: deoB.
* 2-Deoxy-D-ribose 5-phosphate <=> D-Glyceraldehyde 3-phosphate. 2-Deoxy-D-ribose 5-phosphate <=> D-Glyceraldehyde 3-phosphate + Acetaldehyde (R01066, EC 4.1.2.4). Catalysed by deoxyribose-phosphate aldolase: deoC (NF868_16465).
* 2-Deoxy-D-ribose 5-phosphate <=> Deoxyribose. 2-Deoxy-D-ribose 5-phosphate + ADP <=> Deoxyribose + ATP (R02750, EC 2.7.1.15). Catalysed by ribokinase: rbsK.
* 3-Oxoacyl-[acyl-carrier protein] <=> (3R)-3-Hydroxyacyl-[acyl-carrier protein]. (3R)-3-Hydroxyacyl-[acyl-carrier protein] + NADP+ <=> 3-Oxoacyl-[acyl-carrier protein] + NADPH + H+ (R02767, EC 1.1.1.100). Catalysed by 3-oxoacyl-[acyl-carrier protein] reductase: NF868_05955, fabG, NF868_07480, NF868_12060.
* (3R)-3-Hydroxyacyl-[acyl-carrier protein] <=> trans-2,3-Dehydroacyl-[acyl-carrier protein]. (3R)-3-Hydroxyacyl-[acyl-carrier protein] <=> trans-2,3-Dehydroacyl-[acyl-carrier protein] + H2O (R10208, EC 4.2.1.59). Catalysed by 3-hydroxyacyl-[acyl-carrier-protein] dehydratase: fabZ.
* UDP-N-acetylmuramoyl-L-alanine <=> UDP-N-acetylmuramoyl-L-alanyl-D-glutamate. ATP + UDP-N-acetylmuramoyl-L-alanine + D-Glutamate <=> ADP + Orthophosphate + UDP-N-acetylmuramoyl-L-alanyl-D-glutamate (R02783, EC 6.3.2.9). Catalysed by UDP-N-acetylmuramoylalanine--D-glutamate ligase: murD (NF868_06585).
* UDP-N-acetylmuramoyl-L-alanyl-gamma-D-glutamyl-L-lysine <=> UDPMurNAc(oyl-L-Ala-D-gamma-Glu-L-Lys-D-Ala-D-Ala). ATP + UDP-N-acetylmuramoyl-L-alanyl-gamma-D-glutamyl-L-lysine + D-Alanyl-D-alanine <=> ADP + Orthophosphate + UDPMurNAc(oyl-L-Ala-D-gamma-Glu-L-Lys-D-Ala-D-Ala) (R04573, EC 6.3.2.10). Catalysed by UDP-N-acetylmuramoyl-tripeptide--D-alanyl-D-alanine ligase: NF868_02180.
* UDPMurNAc(oyl-L-Ala-D-gamma-Glu-L-Lys-D-Ala-D-Ala) <=> MurAc(oyl-L-Ala-D-gamma-Glu-L-Lys-D-Ala-D-Ala)-diphospho-undecaprenol. UDPMurNAc(oyl-L-Ala-D-gamma-Glu-L-Lys-D-Ala-D-Ala) + di-trans,poly-cis-Undecaprenyl phosphate <=> UMP + MurAc(oyl-L-Ala-D-gamma-Glu-L-Lys-D-Ala-D-Ala)-diphospho-undecaprenol (R05629, EC 2.7.8.13). Catalysed by phospho-N-acetylmuramoyl-pentapeptide-transferase: mraY.
* MurAc(oyl-L-Ala-D-gamma-Glu-L-Lys-D-Ala-D-Ala)-diphospho-undecaprenol <=> Undecaprenyl-diphospho-N-acetylmuramoyl-(N-acetylglucosamine)-L-alanyl-gamma-D-glutamyl-L-lysyl-D-alanyl-D-alanine. MurAc(oyl-L-Ala-D-gamma-Glu-L-Lys-D-Ala-D-Ala)-diphospho-undecaprenol + UDP-N-acetyl-alpha-D-glucosamine <=> Undecaprenyl-diphospho-N-acetylmuramoyl-(N-acetylglucosamine)-L-alanyl-gamma-D-glutamyl-L-lysyl-D-alanyl-D-alanine + UDP (R05662, EC 2.4.1.227). Catalysed by UDP-N-acetylglucosamine--N-acetylmuramyl-(pentapeptide) pyrophosphoryl-undecaprenol N-acetylglucosamine transferase: murG.
* XTP <=> Xanthosine 5'-phosphate. XTP + H2O <=> Xanthosine 5'-phosphate + Diphosphate (R02720, EC 3.6.1.66). Catalysed by XTP/dITP diphosphohydrolase: NF868_11365.
* Pantetheine <=> Pantetheine 4'-phosphate. ATP + Pantetheine <=> ADP + Pantetheine 4'-phosphate (R02971, EC 2.7.1.33). Catalysed by type I pantothenate kinase: coaA; type III pantothenate kinase: NF868_00435.
* 3-Mercaptolactate <=> Mercaptopyruvate. 3-Mercaptolactate + NAD+ <=> Mercaptopyruvate + NADH + H+ (R03104, EC 1.1.1.27). Catalysed by L-lactate dehydrogenase: NF868_01555.
* UDP-N-acetylmuramoyl-L-alanine <=> UDP-N-acetylmuramate. ATP + UDP-N-acetylmuramate + L-Alanine <=> ADP + Orthophosphate + UDP-N-acetylmuramoyl-L-alanine (R03193, EC 6.3.2.8). Catalysed by UDP-N-acetylmuramate--alanine ligase: murC (NF868_12330).
* O-Acetyl-L-homoserine <=> L-Cystathionine. O-Acetyl-L-homoserine + L-Cysteine <=> L-Cystathionine + Acetate (R03217, EC 2.5.1.48). Catalysed by cystathionine gamma-synthase: NF868_05340.
* 4-Trimethylammoniobutanal <=> 4-Trimethylammoniobutanoate. 4-Trimethylammoniobutanal + NAD+ + H2O <=> 4-Trimethylammoniobutanoate + NADH + H+ (R03283, EC 1.2.1.3). Catalysed by aldehyde dehydrogenase (NAD+): NF868_08340, NF868_15910.
* 2-Carboxy-2,5-dihydro-5-oxofuran-2-acetate <=> 2-Oxo-2,3-dihydrofuran-5-acetate. 2-Carboxy-2,5-dihydro-5-oxofuran-2-acetate <=> 2-Oxo-2,3-dihydrofuran-5-acetate + CO2 (R03470, EC 4.1.1.44). Catalysed by 4-carboxymuconolactone decarboxylase: NF868_02685.
* 2',3'-Cyclic AMP <=> 3'-AMP. 2',3'-Cyclic AMP + H2O <=> 3'-AMP (R03537, EC 3.1.4.16). Catalysed by 2',3'-cyclic-nucleotide 2'-phosphodiesterase / 3'-nucleotidase / 5'-nucleotidase: NF868_03280; 2',3'-cyclic-nucleotide 2'-phosphodiesterase: NF868_07520.
* 3'-AMP <=> Adenosine. 3'-AMP + H2O <=> Adenosine + Orthophosphate (R01562, EC 3.1.3.6). Catalysed by 2',3'-cyclic-nucleotide 2'-phosphodiesterase / 3'-nucleotidase / 5'-nucleotidase: NF868_03280.
* 2',3'-Cyclic UMP <=> 3'-UMP. 2',3'-Cyclic UMP + H2O <=> 3'-UMP (R03538, EC 3.1.4.16). Catalysed by 2',3'-cyclic-nucleotide 2'-phosphodiesterase / 3'-nucleotidase / 5'-nucleotidase: NF868_03280; 2',3'-cyclic-nucleotide 2'-phosphodiesterase: NF868_07520.
* 3'-UMP <=> Uridine. 3'-UMP + H2O <=> Uridine + Orthophosphate (R01877, EC 3.1.3.6). Catalysed by 2',3'-cyclic-nucleotide 2'-phosphodiesterase / 3'-nucleotidase / 5'-nucleotidase: NF868_03280.
* Carbamate <=> Carbamoyl phosphate. ATP + Carbamate <=> ADP + Carbamoyl phosphate (R01395, EC 6.3.5.5). Catalysed by carbamoyl-phosphate synthase large subunit: NF868_04990, carB; carbamoyl-phosphate synthase small subunit: NF868_04985, NF868_06770.
* D-Allose 6-phosphate <=> D-Allulose 6-phosphate (R09030, EC 5.3.1.6). Catalysed by ribose 5-phosphate isomerase B: rpiB.
* L-Selenocysteine <=> L-Alanine + Hydrogen selenide. L-Selenocysteine + Reduced acceptor <=> Hydrogen selenide + L-Alanine + Acceptor (R03599, EC 4.4.1.16). Catalysed by cysteine desulfurase / selenocysteine lyase: NF868_13790.
* Phylloquinone <=> Phylloquinol. Phylloquinone + NADH + H+ <=> Phylloquinol + NAD+ (R03816, EC 1.6.5.2). Catalysed by NAD(P)H dehydrogenase (quinone): NF868_01915, NF868_12170; NAD(P)H dehydrogenase (quinone): NF868_03885, wrbA; NAD(P)H dehydrogenase (quinone): NF868_07715.
* Glutaminyl-tRNA <=> L-Glutamyl-tRNA(Gln). Glutaminyl-tRNA + L-Glutamate + Orthophosphate + ADP <=> L-Glutamyl-tRNA(Gln) + L-Glutamine + ATP + H2O (R03905, EC 6.3.5.7). Catalysed by aspartyl-tRNA(Asn)/glutamyl-tRNA(Gln) amidotransferase subunit A: gatA (NF868_02935); aspartyl-tRNA(Asn)/glutamyl-tRNA(Gln) amidotransferase subunit B: gatB (NF868_02940); aspartyl-tRNA(Asn)/glutamyl-tRNA(Gln) amidotransferase subunit C: gatC (NF868_02930).
* L-Glutamyl-tRNA(Gln) <=> L-Glutamate. ATP + L-Glutamate + tRNA(Gln) <=> AMP + Diphosphate + L-Glutamyl-tRNA(Gln) (R03651, EC 6.1.1.24). Catalysed by nondiscriminating glutamyl-tRNA synthetase: gltX.
* 2',3'-Cyclic CMP <=> 3'-CMP. 2',3'-Cyclic CMP + H2O <=> 3'-CMP (R03929, EC 3.1.4.16). Catalysed by 2',3'-cyclic-nucleotide 2'-phosphodiesterase / 3'-nucleotidase / 5'-nucleotidase: NF868_03280; 2',3'-cyclic-nucleotide 2'-phosphodiesterase: NF868_07520.
* 3'-CMP <=> Cytidine. 3'-CMP + H2O <=> Cytidine + Orthophosphate (R02370, EC 3.1.3.6). Catalysed by 2',3'-cyclic-nucleotide 2'-phosphodiesterase / 3'-nucleotidase / 5'-nucleotidase: NF868_03280.
* 5-Hydroxyindoleacetaldehyde <=> 5-Hydroxyindoleacetate. 5-Hydroxyindoleacetaldehyde + NAD+ + H2O <=> 5-Hydroxyindoleacetate + H+ + NADH (R04903, EC 1.2.1.3). Catalysed by aldehyde dehydrogenase (NAD+): NF868_08340, NF868_15910.
* L-Selenocysteine <=> L-Selenocystathionine. O-Phosphorylhomoserine + L-Selenocysteine <=> L-Selenocystathionine + Orthophosphate (R04944, EC 2.5.1.48). Catalysed by cystathionine gamma-synthase: NF868_05340.
* L-Selenocystathionine <=> Selenohomocysteine. L-Selenocystathionine + H2O <=> Selenohomocysteine + Ammonia + Pyruvate (R04941, EC 4.4.1.13). Catalysed by cysteine-S-conjugate beta-lyase: metC; cysteine-S-conjugate beta-lyase: NF868_13310.
* Selenohomocysteine <=> L-Selenomethionine. Selenohomocysteine + 5-Methyltetrahydropteroyltri-L-glutamate <=> L-Selenomethionine + Tetrahydropteroyltri-L-glutamate (R09365, EC 2.1.1.13, 2.1.1.14). Catalysed by 5-methyltetrahydropteroyltriglutamate--homocysteine methyltransferase: metE; methionine synthase / methylenetetrahydrofolate reductase (NADH): NF868_04895.
* L-Selenomethionine <=> Selenomethionyl-tRNA(Met). ATP + L-Selenomethionine + tRNA(Met) <=> AMP + Diphosphate + Selenomethionyl-tRNA(Met) (R04773, EC 6.1.1.10). Catalysed by methionyl-tRNA synthetase: metG (NF868_00260).
* L-Selenocysteine <=> L-Selenocystathionine. O-Succinyl-L-homoserine + L-Selenocysteine <=> L-Selenocystathionine + Succinate (R04946, EC 2.5.1.48). Catalysed by cystathionine gamma-synthase: NF868_05340.
* 2',3'-Cyclic GMP <=> Guanosine 3'-phosphate. 2',3'-Cyclic GMP + H2O <=> Guanosine 3'-phosphate (R05135, EC 3.1.4.16). Catalysed by 2',3'-cyclic-nucleotide 2'-phosphodiesterase / 3'-nucleotidase / 5'-nucleotidase: NF868_03280; 2',3'-cyclic-nucleotide 2'-phosphodiesterase: NF868_07520.
* Guanosine 3'-phosphate <=> Guanosine. Guanosine 3'-phosphate + H2O <=> Guanosine + Orthophosphate (R02148, EC 3.1.3.6). Catalysed by 2',3'-cyclic-nucleotide 2'-phosphodiesterase / 3'-nucleotidase / 5'-nucleotidase: NF868_03280.
* trans-3-Chloroacrylic acid <=> trans-3-Chloroallyl aldehyde. trans-3-Chloroallyl aldehyde + H2O <=> trans-3-Chloroacrylic acid + 2 H+ (R05237, EC 1.2.1.3). Catalysed by aldehyde dehydrogenase (NAD+): NF868_08340, NF868_15910.
* trans-3-Chloroallyl aldehyde <=> trans-3-Chloro-2-propene-1-ol. trans-3-Chloro-2-propene-1-ol + NAD+ <=> trans-3-Chloroallyl aldehyde + NADH + H+ (R05233, EC 1.1.1.1). Catalysed by S-(hydroxymethyl)glutathione dehydrogenase / alcohol dehydrogenase: NF868_01380.
* cis-3-Chloroacrylic acid <=> cis-3-Chloroallyl aldehyde. cis-3-Chloroallyl aldehyde + H2O <=> cis-3-Chloroacrylic acid + 2 H+ (R05238, EC 1.2.1.3). Catalysed by aldehyde dehydrogenase (NAD+): NF868_08340, NF868_15910.
* cis-3-Chloroallyl aldehyde <=> cis-3-Chloro-2-propene-1-ol. cis-3-Chloro-2-propene-1-ol + NAD+ <=> cis-3-Chloroallyl aldehyde + NADH + H+ (R05234, EC 1.1.1.1). Catalysed by S-(hydroxymethyl)glutathione dehydrogenase / alcohol dehydrogenase: NF868_01380.
* Chloroacetic acid <=> Chloroacetaldehyde. Chloroacetaldehyde + NAD+ + H2O <=> Chloroacetic acid + NADH + H+ (R05286, EC 1.2.1.3). Catalysed by aldehyde dehydrogenase (NAD+): NF868_08340, NF868_15910.
* 4-Chlorocatechol <=> 5-Chloro-2-hydroxymuconic semialdehyde. 4-Chlorocatechol + Oxygen <=> 5-Chloro-2-hydroxymuconic semialdehyde (R05406, EC 1.13.11.2). Catalysed by catechol 2,3-dioxygenase: NF868_16250.
* D-Sorbitol <=> Sorbitol 6-phosphate. Protein N(pi)-phospho-L-histidine + D-Sorbitol <=> Protein histidine + Sorbitol 6-phosphate (R05820, EC 2.7.1.198). Catalysed by glucitol/sorbitol PTS system EIIA component: NF868_06685; glucitol/sorbitol PTS system EIIB component: NF868_06680.
* (R)-Lipoate <=> Lipoyl-AMP. ATP + (R)-Lipoate <=> Diphosphate + Lipoyl-AMP (R07770, EC 6.3.1.20). Catalysed by lipoate---protein ligase: NF868_04440.
* 1D-chiro-Inositol <=> 1-Keto-D-chiro-inositol. 1D-chiro-Inositol + NAD+ <=> 1-Keto-D-chiro-inositol + NADH + H+ (R09951, EC 1.1.1.369). Catalysed by myo-inositol 2-dehydrogenase / D-chiro-inositol 1-dehydrogenase: NF868_07945.
* (S)-2-Aminobutanoate <=> 2-Oxobutanoate. (S)-2-Aminobutanoate + 2-Oxoglutarate <=> 2-Oxobutanoate + L-Glutamate (R10991, EC 2.6.1.42). Catalysed by branched-chain amino acid aminotransferase: ilvE, NF868_16130.
* (R)-Lipoate <=> Enzyme N6-(lipoyl)lysine. ATP + (R)-Lipoate + [Lipoyl-carrier protein]-L-lysine <=> Protein N6-(lipoyl)lysine + AMP + Diphosphate (R11143, EC 6.3.1.20). Catalysed by lipoate---protein ligase: NF868_04440.
* Acyl-[acyl-carrier protein] <=> Acyl phosphate. Acyl-[acyl-carrier protein] + Orthophosphate <=> Acyl phosphate + Acyl-carrier protein (R12240, EC 2.3.1.274). Catalysed by phosphate acyltransferase: plsX (NF868_06965).
* (R)-Lipoate <=> Lipoylprotein. ATP + (R)-Lipoate + Glycine cleavage system H <=> Lipoylprotein + AMP + Diphosphate (R12433, EC 6.3.1.20). Catalysed by lipoate---protein ligase: NF868_04440.
* Dihydrolipoate <=> Dihydrolipoyl-AMP. ATP + Dihydrolipoate <=> Dihydrolipoyl-AMP + Diphosphate (R12434). Catalysed by lipoate---protein ligase: NF868_04440.
* Acyl-[acyl-carrier protein] + Malonyl-[acyl-carrier protein] <=> 3-Oxoacyl-[acyl-carrier protein] + CO2 + Acyl-carrier protein (R02768, EC 2.3.1.179). Catalysed by 3-oxoacyl-[acyl-carrier-protein] synthase II: fabF.

Other genes on the map:
* atpB (NF868_15495): F-type H+-transporting ATPase subunit a [K02108]
* atpF (NF868_15485): F-type H+-transporting ATPase subunit b [K02109]
* atpE (NF868_15490): F-type H+-transporting ATPase subunit c [K02110]
* atpA (NF868_15475): F0F1 ATP synthase subunit alpha [K02111; EC 7.1.2.2, 7.2.2.1]
* atpD (NF868_15465): F0F1 ATP synthase subunit beta [K02112; EC 7.1.2.2, 7.2.2.1]
* NF868_15480: F0F1 ATP synthase subunit delta [K02113]
* NF868_15460: F0F1 ATP synthase subunit epsilon [K02114]
* ctaD (NF868_06430): cytochrome c oxidase subunit I [K02274; EC 7.1.1.9]
* coxB (NF868_06425): cytochrome c oxidase subunit II [K02275; EC 7.1.1.9]
* ctaE (NF868_06435): cytochrome c oxidase subunit III [K02276; EC 7.1.1.9]
* ctaF (NF868_06440): cytochrome c oxidase subunit IVB [K02277; EC 7.1.1.9]
* nagB (NF868_14655): glucosamine-6-phosphate deaminase [K02564; EC 3.5.99.6]
* NF868_13595: NAD(P)/FAD-dependent oxidoreductase [K03885; EC 1.6.5.9]
* NF868_13630: NAD(P)/FAD-dependent oxidoreductase [K03885; EC 1.6.5.9]
* NF868_08975: ubiquinol-cytochrome c reductase iron-sulfur subunit [K03886; EC 7.1.1.8]
* qcrB (NF868_08970): menaquinol-cytochrome c reductase cytochrome b subunit [K03887; EC 7.1.1.8]
* NF868_08965: c-type cytochrome [K03888; EC 7.1.1.8]
* NF868_08860: PBP1A family penicillin-binding protein [K05366; EC 2.4.99.28, 3.4.16.4]
* NF868_00075: D-alanyl-D-alanine carboxypeptidase [K07258; EC 3.4.16.4]
* NF868_09300: D-alanyl-D-alanine carboxypeptidase [K07258; EC 3.4.16.4]
* NF868_09430: D-alanyl-D-alanine carboxypeptidase [K07258; EC 3.4.16.4]
* dacB (NF868_08140): D-alanyl-D-alanine carboxypeptidase/D-alanyl-D-alanine-endopeptidase [K07259; EC 3.4.16.4, 3.4.21.-]
* NF868_08470: M15 family metallopeptidase [K07260; EC 3.4.17.14]
* crtI (NF868_12620): phytoene desaturase family protein [K10210; EC 1.14.99.44]
* NF868_04390: PBP1A family penicillin-binding protein [K12555; EC 2.4.99.28, 3.4.16.4]
* NF868_03260: DoxX family protein [K16937; EC 1.8.5.2]
* NF868_13340: penicillin-binding protein [K18770; EC 2.4.99.28, 3.4.16.4]
* NF868_15715: penicillin-binding protein [K21464; EC 2.4.99.28, 3.4.16.4]
* NF868_10155: penicillin-binding protein 2 [K21465]
* pbp4b (NF868_01015): penicillin binding protein PBP4B [K21469; EC 3.4.16.4]

Modules complete in this genome:
* Valine/isoleucine biosynthesis, pyruvate => valine / 2-oxobutanoate => isoleucine (M00019)
* Serine biosynthesis, glycerate-3P => serine (M00020)
* Cysteine biosynthesis, serine => cysteine (M00021)
* Shikimate pathway, phosphoenolpyruvate + erythrose-4P => chorismate (M00022)
* Tetrahydrofolate biosynthesis, GTP => THF (M00126)
* C10-C20 isoprenoid biosynthesis, bacteria (M00364)
* Histidine biosynthesis, PRPP => histidine (M00026)
* Ornithine biosynthesis, glutamate => ornithine (M00028)
* De novo purine biosynthesis, PRPP + glutamine => IMP (M00048)
* Adenine ribonucleotide biosynthesis, IMP => ADP,ATP (M00049)
* Guanine ribonucleotide biosynthesis, IMP => GDP,GTP (M00050)
* Pyrimidine ribonucleotide biosynthesis, UMP => UDP/UTP,CDP/CTP (M00052)
* Deoxyribonucleotide biosynthesis, ADP/GDP/CDP/UDP => dATP/dGTP/dCTP/dUTP (M00053)
* Methionine salvage pathway (M00034)
* beta-Oxidation, acyl-CoA synthesis (M00086)
* Polyamine biosynthesis, arginine => agmatine => putrescine => spermidine (M00133)
* C1-unit interconversion, prokaryotes (M00140)
* Citrate cycle, first carbon oxidation, oxaloacetate => 2-oxoglutarate (M00010)
* Citrate cycle, second carbon oxidation, 2-oxoglutarate => oxaloacetate (M00011)
* Glycolysis, core module involving three-carbon compounds (M00002)
* Gluconeogenesis, oxaloacetate => fructose-6P (M00003)
* Pentose phosphate pathway (Pentose phosphate cycle) (M00004)
* PRPP biosynthesis, ribose-5P => PRPP (M00005)
* Pentose phosphate pathway, oxidative phase, glucose-6P => ribulose-5P (M00006)
* Glycolysis (Embden-Meyerhof pathway), glucose => pyruvate (M00001)
* NAD biosynthesis, aspartate => quinolinate => NAD (M00115)
* Pantothenate biosynthesis, valine/L-aspartate => pantothenate (M00119)
* Lysine biosynthesis, acetyl-DAP pathway, aspartate => lysine (M00525)
* Pentose phosphate pathway, non-oxidative phase, fructose-6P => ribose-5P (M00007)
* Proline biosynthesis, glutamate => proline (M00015)
* Methionine biosynthesis, aspartate => homoserine => methionine (M00017)
* Threonine biosynthesis, aspartate => homoserine => threonine (M00018)
* Coenzyme A biosynthesis, pantothenate => CoA (M00120)
* C5 isoprenoid biosynthesis, non-mevalonate pathway (M00096)
* Assimilatory sulfate reduction, sulfate => H2S (M00176)
* Cytochrome bc1 complex respiratory unit (M00151)
* Cytochrome c oxidase, prokaryotes (M00155)
* UDP-Glc biosynthesis, Glc => UDP-Glc (M00549)
* Betaine biosynthesis, choline => betaine (M00555)
* Glycine cleavage system (M00621)
* Cytochrome aa3-600 menaquinol oxidase (M00416)
* Assimilatory nitrate reduction, nitrate => ammonia (M00531)
* UDP-Gal biosynthesis, Gal => UDP-Gal (M00554)
* Isoleucine biosynthesis, threonine => 2-oxobutanoate => isoleucine (M00570)
* Galacturonate degradation, bacteria, galacturonate => pyruvate + glyceraldehyde-3P (M00631)
* F-type ATPase, prokaryotes and chloroplasts (M00157)
* Phosphate acetyltransferase-acetate kinase pathway, acetyl-CoA => acetate (M00579)
* Leucine biosynthesis, 2-oxoisovalerate => 2-oxoisocaproate (M00432)
* Fatty acid biosynthesis, initiation (M00082)
* Fatty acid biosynthesis, elongation (M00083)
* Pyruvate oxidation, pyruvate => acetyl-CoA (M00307)
* Arginine biosynthesis, ornithine => arginine (M00844)
* Siroheme biosynthesis, glutamyl-tRNA => siroheme (M00846)
* dTDP-L-Rha biosynthesis, Glc-1P => dTDP-L-Rha (M00793)
* Kanosamine biosynthesis, glucose-6P => kanosamine (M00877)
* Bacilysin biosynthesis, prephenate => bacilysin (M00787)
* Lipoic acid biosynthesis, animals and bacteria, octanoyl-ACP => dihydrolipoyl-H => dihydrolipoyl-E2 (M00883)
* Molybdenum cofactor biosynthesis, GTP => molybdenum cofactor (M00880)
* Proline degradation, proline => glutamate (M00970)
* Proline metabolism (M00972)
* Heme biosynthesis, bacteria, glutamyl-tRNA => coproporphyrin III => heme (M00926)
* UDP-GlcNAc biosynthesis, prokaryotes, Fru-6P => UDP-GlcNAc (M00909)
* Pyridoxal phosphate biosynthesis, R5P + glyceraldehyde-3P + glutamine => pyridoxal-P (M00916)
* Thiamine salvage pathway, HMP/HET => TMP (M00899)
* UDP-MurNAc biosynthesis, Fru-6P => UDP-MurNAc (M00995)
* PreQ1 biosynthesis, GTP => 7-Aminomethyl-7-deazaguanine (M00988)
* Methylcitrate cycle (M00982)

Related pathways:
* Glycolysis / Gluconeogenesis; Citrate cycle (TCA cycle); Pentose phosphate pathway; Pentose and glucuronate interconversions; Fructose and mannose metabolism; Galactose metabolism; Ascorbate and aldarate metabolism; Fatty acid biosynthesis; Fatty acid degradation; Ubiquinone and other terpenoid-quinone biosynthesis; Oxidative phosphorylation; Arginine biosynthesis; Purine metabolism; Pyrimidine metabolism; Alanine, aspartate and glutamate metabolism; Glycine, serine and threonine metabolism; Monobactam biosynthesis; Cysteine and methionine metabolism; Valine, leucine and isoleucine degradation; Valine, leucine and isoleucine biosynthesis; Lysine biosynthesis; Lysine degradation; Arginine and proline metabolism; Carbapenem biosynthesis; Histidine metabolism; Tyrosine metabolism; Phenylalanine metabolism; Benzoate degradation; Tryptophan metabolism; Phenylalanine, tyrosine and tryptophan biosynthesis; Novobiocin biosynthesis; beta-Alanine metabolism; Taurine and hypotaurine metabolism; Selenocompound metabolism; Cyanoamino acid metabolism; D-Amino acid metabolism; Glutathione metabolism; Starch and sucrose metabolism; Amino sugar and nucleotide sugar metabolism; Streptomycin biosynthesis; Polyketide sugar unit biosynthesis; Acarbose and validamycin biosynthesis; O-Antigen nucleotide sugar biosynthesis; O-Antigen repeat unit biosynthesis; Exopolysaccharide biosynthesis; Peptidoglycan biosynthesis; Teichoic acid biosynthesis; Glycerolipid metabolism; Inositol phosphate metabolism; Glycerophospholipid metabolism; alpha-Linolenic acid metabolism; Pyruvate metabolism; Xylene degradation; Chloroalkane and chloroalkene degradation; Naphthalene degradation; Aminobenzoate degradation; Glyoxylate and dicarboxylate metabolism; Propanoate metabolism; Styrene degradation; Butanoate metabolism; C5-Branched dibasic acid metabolism; One carbon pool by folate; Methane metabolism; Carbon fixation by Calvin cycle; Other carbon fixation pathways; Thiamine metabolism; Riboflavin metabolism; Vitamin B6 metabolism; Nicotinate and nicotinamide metabolism; Pantothenate and CoA biosynthesis; Biotin metabolism; Lipoic acid metabolism; Folate biosynthesis; Porphyrin metabolism; Terpenoid backbone biosynthesis; Carotenoid biosynthesis; Pinene, camphor and geraniol degradation; Nitrogen metabolism; Sulfur metabolism; Biosynthesis of various antibiotics; Biosynthesis of various plant secondary metabolites
